One subsystem of Arnold2014 (HAHerrmann/FluxSamplingComparison), a genome-scale metabolic model of Arabidopsis thaliana: 3 reactions and 10 genes.

1. Suc synthase, EC 2.4.1.13
   Uridine diphosphate + Sucrose <=> UDP-Glucose + Fructose  (cytosol)
   Genes: 4*(SUS1 or SUS2 or SUS4)

2. Fructokinase, EC 2.7.1.4
   ATP + Fructose => ADP + H+, proton + Fructose 6-phosphate  (cytosol)
   Genes: FLN1 or HXK2 or AT2G31390 or AT3G59480

3. Fructofuranosidase, EC 3.2.1.26
   H2O, water + Sucrose => Glucose + Fructose  (cytosol)
   Genes: CINV1 or CINV2

Subsystem: sucrose degradation